Mycobacterium_tuberculosis_H37Rv_SEED_model (yw595/SEED): Starch and sucrose metabolism
Organism: Mycobacterium tuberculosis H37Rv
8 reactions and 6 genes.
The model file names no subsystems; reactions are grouped by the subsystem or pathway that their identifiers have in BiGG, VMH, KEGG or MetaCyc, so a group may be only a fragment of its pathway.

1. ATP:alpha-D-glucose-1-phosphate adenyltransferase, EC 2.7.7.27
   ATP + Glucose-1-phosphate <=> PPi + ADPglucose  (cytosol)
   Genes: peg.1215

2. Maltose alpha-D-glucosylmutase, EC 5.4.99.16
   Maltose <=> TRHL  (cytosol)
   Genes: peg.126

3. alpha,alpha-Trehalose:orthophosphate beta-D-glucosyltransferase, EC 2.4.1.64
   Phosphate + H+ + TRHL <=> D-Glucose + beta-D-Glucose 1-phosphate  (cytosol)
   Genes: peg.2008 and peg.3404

4. Amylomaltase (maltotetraose), EC 2.4.1.25, 2.4.1.8, 3.2.1.20
   Maltose + Maltotetraose <=> D-Glucose + Maltopentaose  (cytosol)
   Genes: peg.1783

5. Maltose:orthophosphate 1-beta-D-glucosyltransferase, EC 2.4.1.8
   Phosphate + H+ + Maltose <=> D-Glucose + beta-D-Glucose 1-phosphate  (cytosol)
   Genes: peg.2008 and peg.3404

6. Amylomaltase (maltopentaose), EC 2.4.1.25, 2.4.1.8, 3.2.1.20
   Maltose + Maltopentaose <=> D-Glucose + Maltohexaose  (cytosol)
   Genes: peg.1783

7. Amylomaltase (maltotriose), EC 2.4.1.25, 2.4.1.8, 3.2.1.20
   Maltose + Amylotriose <=> D-Glucose + Maltotetraose  (cytosol)
   Genes: peg.1783

8. Trehalose-6-phosphate phosphohydrolase, EC 3.1.3.12
   H2O + Trehalose 6-phosphate => Phosphate + H+ + TRHL  (cytosol)
   Genes: peg.3375

Genes: peg.1783, peg.1215, peg.126, peg.3375, peg.2008, peg.3404